Cardiolipin Biosynthesis CL(20:4(5Z,8Z,11Z,14Z)/18:1(9Z)/18:4(6Z,9Z,12Z,15Z)/16:0) (SMP0240969)

Organism: Homo sapiens
Category: Metabolite Pathway / Metabolic

Summary:
Cardiolipin (CL) is an important component of the inner mitochondrial membrane where it constitutes about 20% of the total lipid composition. It is essential for the optimal function of numerous enzymes that are involved in mitochondrial energy metabolism (Wikipedia). Cardiolipin biosynthesis occurs mainly in the mitochondria, but there also exists an alternative synthesis route for CDP-diacylglycerol that takes place in the endoplasmic reticulum. This second route may supplement this pathway. All membrane-localized enzymes are coloured dark green in the image. First, dihydroxyacetone phosphate (or glycerone phosphate) from glycolysis is used by the cytosolic enzyme glycerol-3-phosphate dehydrogenase [NAD(+)] to synthesize sn-glycerol 3-phosphate. Second, the mitochondrial outer membrane enzyme glycerol-3-phosphate acyltransferase esterifies an acyl-group to the sn-1 position of sn-glycerol 3-phosphate to form 1-acyl-sn-glycerol 3-phosphate (lysophosphatidic acid or LPA). Third, the enzyme 1-acyl-sn-glycerol-3-phosphate acyltransferase converts LPA into phosphatidic acid (PA or 1,2-diacyl-sn-glycerol 3-phosphate) by esterifying an acyl-group to the sn-2 position of the glycerol backbone. PA is then transferred to the inner mitochondrial membrane to continue cardiolipin synthesis. Fourth, magnesium-dependent phosphatidate cytidylyltransferase catalyzes the conversion of PA into CDP-diacylglycerol. Fifth, CDP-diacylglycerol--glycerol-3-phosphate 3-phosphatidyltransferase synthesizes phosphatidylglycerophosphate (PGP). Sixth, phosphatidylglycerophosphatase and protein-tyrosine phosphatase dephosphorylates PGP to form phosphatidylglycerol (PG). Last, cardiolipin synthase catalyzes the synthesis of cardiolipin by transferring a phosphatidyl group from a second CDP-diacylglycerol to PG. It requires a divalent metal cation cofactor.

Reactions among these elements:
1. Dihydroxyacetone phosphate + NADH => Glycerol 3-phosphate + NAD; catalysed by Glycerol-3-phosphate dehydrogenase [NAD(+)], cytoplasmic (GPD1)
2. Arachidonyl-CoA + Glycerol 3-phosphate => Coenzyme A + LysoPA(20:4(5Z,8Z,11Z,14Z)/0:0); catalysed by Glycerol-3-phosphate acyltransferase (GPAM)
3. LysoPA(20:4(5Z,8Z,11Z,14Z)/0:0) + Oleoyl-CoA => PA(20:4(5Z,8Z,11Z,14Z)/18:1(9Z)) + Coenzyme A; catalysed by 1-Acyl-sn-glycerol-3-phosphate acyltransferase epsilon (AGPAT5)
4. Cytidine triphosphate + PA(20:4(5Z,8Z,11Z,14Z)/18:1(9Z)) => Pyrophosphate + CDP-DG(20:4(5Z,8Z,11Z,14Z)/18:1(9Z)); catalysed by Phosphatidate cytidylyltransferase 2 (CDS2)
5. CDP-DG(20:4(5Z,8Z,11Z,14Z)/18:1(9Z)) + Glycerol 3-phosphate => PGP(20:4(5Z,8Z,11Z,14Z)/18:1(9Z)) + Cytidine monophosphate; catalysed by CDP-diacylglycerol--glycerol-3-phosphate 3-phosphatidyltransferase, mitochondrial (PGS1)

Proteins:
Glycerol-3-phosphate dehydrogenase [NAD(+)], cytoplasmic (GPD1, P21695); 1-Acyl-sn-glycerol-3-phosphate acyltransferase epsilon (AGPAT5, Q9NUQ2); Phosphatidate cytidylyltransferase 2 (CDS2, O95674); CDP-diacylglycerol--glycerol-3-phosphate 3-phosphatidyltransferase, mitochondrial (PGS1, Q32NB8); Phosphatidylglycerophosphatase and protein-tyrosine phosphatase 1 (PTPMT1, Q8WUK0); Cardiolipin synthase (CRLS1, Q9UJA2); Glycerol-3-phosphate acyltransferase

Genes in the diagram:
GPAM

Metabolites:
Arachidonyl-CoA; CDP-DG(20:4(5Z,8Z,11Z,14Z)/18:1(9Z)); Coenzyme A; Cytidine monophosphate; Cytidine triphosphate; Dihydroxyacetone phosphate; Glycerol 3-phosphate; Hydrogen Ion; LysoPA(20:4(5Z,8Z,11Z,14Z)/0:0); NAD; NADH; Oleoyl-CoA; PA(20:4(5Z,8Z,11Z,14Z)/18:1(9Z)); PG(16:0/16:0); PGP(20:4(5Z,8Z,11Z,14Z)/18:1(9Z)); Phosphate; Pyrophosphate; Water

References:
PMID 16678169, PMID 21173190, PMID 22409430, PMID 18238778, PMID 16460752, PMID 24549054, PMID 7772607, PMID 14702039, PMID 17974005